Histidine metabolism in Bacillus glycinifermentans
Subsystem of KBase model GCF_900093775.1, a genome-scale metabolic model of Bacillus glycinifermentans. It holds 11 reactions and 12 genes.
The model file names no subsystems; reactions are grouped by the subsystem or pathway that their identifiers have in BiGG, VMH, KEGG or MetaCyc, so a group may be only a fragment of its pathway.

reaction | equation | compartment | EC | gene rule | PMID
rxn02320_c0: 5-Amino-2-oxopentanoate:2-oxoglutarate aminotransferase | 2-Oxoglutarate + L-histidinol-phosphate <=> L-Glutamate + imidazole acetol-phosphate | cytosol | 2.6.1.9 | BGLY_RS13240 | -
rxn00789_c0: 1-(5-phospho-D-ribosyl)-ATP:diphosphate phospho-alpha-D-ribosyl-transferase | ATP + PRPP => PPi + H+ + Phosphoribosyl-ATP | cytosol | 2.4.2.17 | BGLY_RS20525 or BGLY_RS20530 | -
rxn02834_c0: Phosphoribosyl-ATP pyrophosphohydrolase | H2O + Phosphoribosyl-ATP => PPi + 2 H+ + Phosphoribosyl-AMP | cytosol | 3.6.1.31 | BGLY_RS20495 | -
rxn02835_c0: 1-(5-phospho-D-ribosyl)-AMP 1,6-hydrolase | H2O + Phosphoribosyl-AMP <=> phosphoribosylformiminoaicar-phosphate | cytosol | 3.5.4.19 | BGLY_RS20495 | -
rxn03175_c0: N-(5'-Phospho-D-ribosylformimino)-5-amino-1- (5''-phospho-D-ribosyl)-4-imidazolecarboxamide ketol-isomerase | H+ + phosphoribosylformiminoaicar-phosphate <=> phosphoribulosylformimino-AICAR-phosphate | cytosol | 5.3.1.16 | BGLY_RS20505 | -
rxn03135_c0: Imidazole-glycerol-3-phosphate synthase | L-Glutamine + phosphoribulosylformimino-AICAR-phosphate => L-Glutamate + 2 H+ + D-erythro-imidazol-glycerol-phosphate + AICAR | cytosol | 2.4.2.-, 4.1.3.-, 4.3.2.10 | BGLY_RS20510 and BGLY_RS20500 | -
rxn02473_c0: D-erythro-1-(Imidazol-4-yl)glycerol 3-phosphate hydro-lyase | D-erythro-imidazol-glycerol-phosphate => H2O + imidazole acetol-phosphate | cytosol | 4.2.1.19 | BGLY_RS20515 | -
rxn02160_c0: L-Histidinol-phosphate phosphohydrolase | H2O + L-histidinol-phosphate => Phosphate + L-Histidinol | cytosol | 3.1.3.15 | BGLY_RS17265 | -
rxn02159_c0: L-Histidinol:NAD+ oxidoreductase | NAD + L-Histidinol <=> NADH + H+ + L-Histidinal | cytosol | 1.1.1.23 | BGLY_RS20520 | -
rxn00863_c0: L-Histidinal:NAD+ oxidoreductase | H2O + NAD + L-Histidinal => NADH + 2 H+ + L-Histidine | cytosol | 1.1.1.23 | BGLY_RS20520 | -
rxn02853_c0: Imidazole acetaldehyde:NAD+ oxidoreductase | H2O + NAD + Imidazole acetaldehyde => NADH + 2 H+ + 4-Imidazoleacetate | cytosol | 1.2.1.3 | BGLY_RS12405 and BGLY_RS04030 | -